Pathway: 2-Oxocarboxylic acid metabolism - Ralstonia pickettii 12D
KEGG pathway rpf01210
Organism: Ralstonia pickettii 12D (Prokaryotes > Bacteria > Betaproteobacteria > Ralstonia)
Genes are placed on KEGG's reference pathway by orthology. The organism may not use every step.
Class: Pathway map

Valine/isoleucine biosynthesis, pyruvate => valine / 2-oxobutanoate => isoleucine (module M00019, complete in this genome)
1. Pyruvate => (S)-2-Acetolactate. (S)-2-Acetolactate + CO2 <=> 2 Pyruvate (R00226, EC 2.2.1.6). Catalysed by acetolactate synthase I/II/III large subunit: Rpic12D_1291, Rpic12D_1905, Rpic12D_4636; acetolactate synthase I/III small subunit: Rpic12D_1904.
2. (S)-2-Acetolactate <=> 3-Hydroxy-3-methyl-2-oxobutanoic acid (R05071, EC 1.1.1.86). Catalysed by ketol-acid reductoisomerase: Rpic12D_1903.
3. 3-Hydroxy-3-methyl-2-oxobutanoic acid => (R)-2,3-Dihydroxy-3-methylbutanoate. (R)-2,3-Dihydroxy-3-methylbutanoate + NADP+ <=> 3-Hydroxy-3-methyl-2-oxobutanoic acid + NADPH + H+ (R04440, EC 1.1.1.86). Catalysed by ketol-acid reductoisomerase: Rpic12D_1903.
- Alternative to steps 2-3: (S)-2-Acetolactate => (R)-2,3-Dihydroxy-3-methylbutanoate. (R)-2,3-Dihydroxy-3-methylbutanoate + NADP+ <=> (S)-2-Acetolactate + NADPH + H+ (R04439, EC 1.1.1.86). Catalysed by ketol-acid reductoisomerase: Rpic12D_1903.
4. (R)-2,3-Dihydroxy-3-methylbutanoate => 3-Methyl-2-oxobutanoic acid. (R)-2,3-Dihydroxy-3-methylbutanoate <=> 3-Methyl-2-oxobutanoic acid + H2O (R04441, EC 4.2.1.9). Catalysed by dihydroxy-acid dehydratase: Rpic12D_2216, Rpic12D_2305.
5. 3-Methyl-2-oxobutanoic acid <=> L-Valine. L-Valine + 2-Oxoglutarate <=> 3-Methyl-2-oxobutanoic acid + L-Glutamate (R01214, EC 2.6.1.42). Catalysed by branched-chain amino acid aminotransferase: Rpic12D_4219.
6. New starting compound: 2-Oxobutanoate => (S)-2-Aceto-2-hydroxybutanoate. Pyruvate + 2-Oxobutanoate <=> (S)-2-Aceto-2-hydroxybutanoate + CO2 (R08648, EC 2.2.1.6). Catalysed by acetolactate synthase I/II/III large subunit: Rpic12D_1291, Rpic12D_1905, Rpic12D_4636; acetolactate synthase I/III small subunit: Rpic12D_1904.
7. (S)-2-Aceto-2-hydroxybutanoate <=> (R)-3-Hydroxy-3-methyl-2-oxopentanoate (R05069, EC 1.1.1.86). Catalysed by ketol-acid reductoisomerase: Rpic12D_1903.
8. (R)-3-Hydroxy-3-methyl-2-oxopentanoate => (R)-2,3-Dihydroxy-3-methylpentanoate. (R)-2,3-Dihydroxy-3-methylpentanoate + NADP+ <=> (R)-3-Hydroxy-3-methyl-2-oxopentanoate + NADPH + H+ (R05068, EC 1.1.1.86). Catalysed by ketol-acid reductoisomerase: Rpic12D_1903.
9. (R)-2,3-Dihydroxy-3-methylpentanoate => (S)-3-Methyl-2-oxopentanoic acid. (R)-2,3-Dihydroxy-3-methylpentanoate <=> (S)-3-Methyl-2-oxopentanoic acid + H2O (R05070, EC 4.2.1.9). Catalysed by dihydroxy-acid dehydratase: Rpic12D_2216, Rpic12D_2305.
10. (S)-3-Methyl-2-oxopentanoic acid <=> L-Isoleucine. L-Isoleucine + 2-Oxoglutarate <=> (S)-3-Methyl-2-oxopentanoic acid + L-Glutamate (R02199, EC 2.6.1.42). Catalysed by branched-chain amino acid aminotransferase: Rpic12D_4219.

Citrate cycle, first carbon oxidation, oxaloacetate => 2-oxoglutarate (module M00010, complete in this genome)
1. Oxaloacetate + Acetyl-CoA => Citrate. Citrate + CoA <=> Acetyl-CoA + H2O + Oxaloacetate (R00351, EC 2.3.3.1, 2.3.3.5). Catalysed by citrate synthase: Rpic12D_1822, Rpic12D_3240, Rpic12D_4153; 2-methylcitrate synthase: Rpic12D_3974.
2. Citrate => Isocitrate. Citrate <=> cis-Aconitate + H2O (R01325, EC 4.2.1.3). Catalysed by aconitate hydratase: Rpic12D_1834; aconitate hydratase 2 / 2-methylisocitrate dehydratase: Rpic12D_3481, Rpic12D_4613. Then: Isocitrate <=> cis-Aconitate + H2O (R01900, EC 4.2.1.3). Catalysed by aconitate hydratase: Rpic12D_1834; aconitate hydratase 2 / 2-methylisocitrate dehydratase: Rpic12D_3481, Rpic12D_4613. Alternatively: Citrate <=> Isocitrate (R01324, EC 4.2.1.3). Catalysed by aconitate hydratase: Rpic12D_1834; aconitate hydratase 2 / 2-methylisocitrate dehydratase: Rpic12D_3481, Rpic12D_4613.
3. Isocitrate => 2-Oxoglutarate. Isocitrate + NADP+ <=> Oxalosuccinate + NADPH + H+ (R01899, EC 1.1.1.42). Catalysed by isocitrate dehydrogenase: Rpic12D_2349. Then: Oxalosuccinate <=> 2-Oxoglutarate + CO2 (R00268, EC 1.1.1.42). Catalysed by isocitrate dehydrogenase: Rpic12D_2349. Alternatively: Isocitrate + NADP+ <=> 2-Oxoglutarate + CO2 + NADPH + H+ (R00267, EC 1.1.1.42). Catalysed by isocitrate dehydrogenase: Rpic12D_2349.

Ornithine biosynthesis, glutamate => ornithine (module M00028, complete in this genome)
1. L-Glutamate => N-Acetyl-L-glutamate. Acetyl-CoA + L-Glutamate <=> CoA + N-Acetyl-L-glutamate (R00259, EC 2.3.1.1). Catalysed by glutamate N-acetyltransferase / amino-acid N-acetyltransferase: Rpic12D_2713; amino-acid N-acetyltransferase: Rpic12D_1170.
2. N-Acetyl-L-glutamate => N-Acetyl-L-glutamate 5-phosphate. ATP + N-Acetyl-L-glutamate <=> ADP + N-Acetyl-L-glutamate 5-phosphate (R02649, EC 2.7.2.8). Catalysed by acetylglutamate kinase: Rpic12D_3394.
3. N-Acetyl-L-glutamate 5-phosphate => N-Acetyl-L-glutamate 5-semialdehyde. N-Acetyl-L-glutamate 5-semialdehyde + Orthophosphate + NADP+ <=> N-Acetyl-L-glutamate 5-phosphate + NADPH + H+ (R03443, EC 1.2.1.38). Catalysed by N-acetyl-gamma-glutamyl-phosphate reductase: Rpic12D_0037, Rpic12D_3294.
4. N-Acetyl-L-glutamate 5-semialdehyde => N-Acetylornithine. N-Acetylornithine + 2-Oxoglutarate <=> N-Acetyl-L-glutamate 5-semialdehyde + L-Glutamate (R02283, EC 2.6.1.11). Catalysed by acetylornithine/N-succinyldiaminopimelate aminotransferase: Rpic12D_2313.
5. N-Acetylornithine => L-Ornithine. N-Acetylornithine + H2O <=> Acetate + L-Ornithine (R00669, EC 3.5.1.16). Catalysed by acetylornithine deacetylase: Rpic12D_1576, Rpic12D_2747. Alternatively: N-Acetylornithine + L-Glutamate <=> L-Ornithine + N-Acetyl-L-glutamate (R02282, EC 2.3.1.35). Catalysed by glutamate N-acetyltransferase / amino-acid N-acetyltransferase: Rpic12D_2713.

Leucine biosynthesis, 2-oxoisovalerate => 2-oxoisocaproate (module M00432, complete in this genome)
1. 3-Methyl-2-oxobutanoic acid + Acetyl-CoA => alpha-Isopropylmalate. alpha-Isopropylmalate + CoA <=> Acetyl-CoA + 3-Methyl-2-oxobutanoic acid + H2O (R01213, EC 2.3.3.13). Catalysed by 2-isopropylmalate synthase: Rpic12D_1900, Rpic12D_3729.
2. alpha-Isopropylmalate => (2R,3S)-3-Isopropylmalate. alpha-Isopropylmalate <=> 2-Isopropylmaleate + H2O (R03968, EC 4.2.1.33). Catalysed by 3-isopropylmalate/(R)-2-methylmalate dehydratase large subunit: Rpic12D_1445, Rpic12D_1821; 3-isopropylmalate/(R)-2-methylmalate dehydratase small subunit: Rpic12D_1446, Rpic12D_1820. Then: (2R,3S)-3-Isopropylmalate <=> 2-Isopropylmaleate + H2O (R04001, EC 4.2.1.33). Catalysed by 3-isopropylmalate/(R)-2-methylmalate dehydratase large subunit: Rpic12D_1445, Rpic12D_1821; 3-isopropylmalate/(R)-2-methylmalate dehydratase small subunit: Rpic12D_1446, Rpic12D_1820.
3. (2R,3S)-3-Isopropylmalate => 4-Methyl-2-oxopentanoate. (2R,3S)-3-Isopropylmalate + NAD+ <=> (2S)-2-Isopropyl-3-oxosuccinate + NADH + H+ (R04426, EC 1.1.1.85). Catalysed by 3-isopropylmalate dehydrogenase: Rpic12D_1819. Then: 4-Methyl-2-oxopentanoate + CO2 <=> (2S)-2-Isopropyl-3-oxosuccinate (R01652). Non-enzymatic.

Isoleucine biosynthesis, pyruvate => 2-oxobutanoate (module M00535, partly present)
1. Pyruvate => (R)-2-Methylmalate. Reaction R07399. No gene is listed for this step.
2. (R)-2-Methylmalate => 2-Methylmaleate. (R)-2-Methylmalate <=> 2-Methylmaleate + H2O (R03896, EC 4.2.1.35). Catalysed by 3-isopropylmalate/(R)-2-methylmalate dehydratase large subunit: Rpic12D_1445, Rpic12D_1821; 3-isopropylmalate/(R)-2-methylmalate dehydratase small subunit: Rpic12D_1446, Rpic12D_1820.
3. 2-Methylmaleate => D-erythro-3-Methylmalate. 2-Methylmaleate + H2O <=> D-erythro-3-Methylmalate (R03898, EC 4.2.1.35). Catalysed by 3-isopropylmalate/(R)-2-methylmalate dehydratase large subunit: Rpic12D_1445, Rpic12D_1821; 3-isopropylmalate/(R)-2-methylmalate dehydratase small subunit: Rpic12D_1446, Rpic12D_1820.
4. D-erythro-3-Methylmalate => 2-Oxobutanoate. 2-Oxobutanoate + CO2 + NADH + H+ <=> D-erythro-3-Methylmalate + NAD+ (R00994, EC 1.1.1.85). Catalysed by 3-isopropylmalate dehydrogenase: Rpic12D_1819.

Further reactions
- L-Aspartate => 4-Phospho-L-aspartate. ATP + L-Aspartate <=> ADP + 4-Phospho-L-aspartate (R00480, EC 2.7.2.4). Catalysed by aspartate kinase: Rpic12D_1106.
- 4-Phospho-L-aspartate => L-Aspartate 4-semialdehyde. L-Aspartate 4-semialdehyde + Orthophosphate + NADP+ <=> 4-Phospho-L-aspartate + NADPH + H+ (R02291, EC 1.2.1.11). Catalysed by aspartate-semialdehyde dehydrogenase: Rpic12D_1817.
- 2-Oxoglutarate <=> L-Glutamate. L-Alanine + 2-Oxoglutarate <=> Pyruvate + L-Glutamate (R00258, EC 2.6.1.2). Catalysed by alanine-synthesizing transaminase: Rpic12D_1262.
- 2-Oxoglutarate => Succinyl-CoA. 2-Oxoglutarate + CoA + NAD+ <=> Succinyl-CoA + CO2 + NADH + H+ (R08549, EC 1.2.1.105). Catalysed by 2-oxoglutarate dehydrogenase E1 component: Rpic12D_1190; dihydrolipoyl dehydrogenase: Rpic12D_1192, Rpic12D_1616; 2-oxoglutarate dehydrogenase E2 component (dihydrolipoamide succinyltransferase): Rpic12D_1191.
- 2-Oxoadipate => Glutaryl-CoA. 2-Oxoadipate + CoA + NAD+ <=> Glutaryl-CoA + CO2 + NADH + H+ (R01933, EC 1.2.1.-). Catalysed by dihydrolipoyl dehydrogenase: Rpic12D_1192, Rpic12D_1616; 2-oxoglutarate dehydrogenase E2 component (dihydrolipoamide succinyltransferase): Rpic12D_1191.
- 2-Oxoadipate <=> L-2-Aminoadipate. L-2-Aminoadipate + 2-Oxoglutarate <=> 2-Oxoadipate + L-Glutamate (R01939, EC 2.6.1.39). Catalysed by 2-aminoadipate transaminase: Rpic12D_0081, Rpic12D_0915.
- Pyruvate => Acetyl-CoA. Pyruvate + CoA + NAD+ <=> Acetyl-CoA + CO2 + NADH + H+ (R00209, EC 1.2.1.104). Catalysed by pyruvate dehydrogenase E1 component subunit alpha: Rpic12D_3569; pyruvate dehydrogenase E1 component subunit beta: Rpic12D_3570; pyruvate dehydrogenase E1 component: Rpic12D_1619; dihydrolipoyl dehydrogenase: Rpic12D_1192, Rpic12D_1616; pyruvate dehydrogenase E2 component (dihydrolipoyllysine-residue acetyltransferase): Rpic12D_1618, Rpic12D_3571.
- 3-Methyl-2-oxobutanoic acid => 2-Methylpropanoyl-CoA. 3-Methyl-2-oxobutanoic acid + CoA + NAD+ <=> 2-Methylpropanoyl-CoA + CO2 + NADH + H+ (R01210, EC 1.2.1.25). Catalysed by dihydrolipoyl dehydrogenase: Rpic12D_1192, Rpic12D_1616.
- 2-Oxobutanoate <=> (S)-2-Aminobutanoate. (S)-2-Aminobutanoate + 2-Oxoglutarate <=> 2-Oxobutanoate + L-Glutamate (R10991, EC 2.6.1.42). Catalysed by branched-chain amino acid aminotransferase: Rpic12D_4219.
- (S)-3-Methyl-2-oxopentanoic acid => (S)-2-Methylbutanoyl-CoA. (S)-3-Methyl-2-oxopentanoic acid + CoA + NAD+ <=> (S)-2-Methylbutanoyl-CoA + CO2 + NADH + H+ (R03171, EC 1.2.1.25). Catalysed by dihydrolipoyl dehydrogenase: Rpic12D_1192, Rpic12D_1616.
- alpha-Isopropylmalate => (2R,3S)-3-Isopropylmalate. (2R,3S)-3-Isopropylmalate <=> alpha-Isopropylmalate (R10170, EC 4.2.1.33). Catalysed by 3-isopropylmalate/(R)-2-methylmalate dehydratase large subunit: Rpic12D_1445, Rpic12D_1821; 3-isopropylmalate/(R)-2-methylmalate dehydratase small subunit: Rpic12D_1446, Rpic12D_1820.
- (2R,3S)-3-Isopropylmalate => 4-Methyl-2-oxopentanoate. (2R,3S)-3-Isopropylmalate + NAD+ <=> 4-Methyl-2-oxopentanoate + CO2 + NADH + H+ (R10052, EC 1.1.1.85). Catalysed by 3-isopropylmalate dehydrogenase: Rpic12D_1819.
- 4-Methyl-2-oxopentanoate <=> L-Leucine. L-Leucine + 2-Oxoglutarate <=> 4-Methyl-2-oxopentanoate + L-Glutamate (R01090, EC 2.6.1.42). Catalysed by branched-chain amino acid aminotransferase: Rpic12D_4219.
- 4-Methyl-2-oxopentanoate => 3-Methylbutanoyl-CoA. 4-Methyl-2-oxopentanoate + CoA + NAD+ <=> 3-Methylbutanoyl-CoA + CO2 + NADH + H+ (R01651, EC 1.2.1.25). Catalysed by dihydrolipoyl dehydrogenase: Rpic12D_1192, Rpic12D_1616.
- L-Alanine <=> Pyruvate. L-Alanine + Glyoxylate <=> Pyruvate + Glycine (R00369, EC 2.6.1.-). Catalysed by 2-aminoadipate transaminase: Rpic12D_0081, Rpic12D_0915.
- 2-(2'-Methylthio)ethylmalic acid <=> 3-(2'-Methylthio)ethylmalic acid (R08620, EC 4.2.1.170). Catalysed by 3-isopropylmalate/(R)-2-methylmalate dehydratase large subunit: Rpic12D_1445, Rpic12D_1821.
- Links 2-Oxo-5-methylthiopentanoic acid and Homomethionine. 2-Oxo-5-methylthiopentanoic acid + L-Amino acid <=> Homomethionine + 2-Oxo acid (R08622, EC 2.6.1.-). Catalysed by branched-chain amino acid aminotransferase: Rpic12D_4219.
- 2-(3'-Methylthio)propylmalic acid <=> 3-(3'-Methylthio)propylmalic acid (R08624, EC 4.2.1.170). Catalysed by 3-isopropylmalate/(R)-2-methylmalate dehydratase large subunit: Rpic12D_1445, Rpic12D_1821.
- Links 2-Oxo-6-methylthiohexanoic acid and Dihomomethionine. 2-Oxo-6-methylthiohexanoic acid + L-Amino acid <=> Dihomomethionine + 2-Oxo acid (R08626, EC 2.6.1.-). Catalysed by branched-chain amino acid aminotransferase: Rpic12D_4219.
- 2-(4'-Methylthio)butylmalic acid <=> 3-(4'-Methylthio)butylmalic acid (R08628, EC 4.2.1.170). Catalysed by 3-isopropylmalate/(R)-2-methylmalate dehydratase large subunit: Rpic12D_1445, Rpic12D_1821.
- 2-(5'-Methylthio)pentylmalic acid <=> 3-(5'-Methylthio)pentylmalic acid (R08634, EC 4.2.1.170). Catalysed by 3-isopropylmalate/(R)-2-methylmalate dehydratase large subunit: Rpic12D_1445, Rpic12D_1821.
- 2-(6'-Methylthio)hexylmalic acid <=> 3-(6'-Methylthio)hexylmalic acid (R08641, EC 4.2.1.170). Catalysed by 3-isopropylmalate/(R)-2-methylmalate dehydratase large subunit: Rpic12D_1445, Rpic12D_1821.
- 2-(7'-Methylthio)heptylmalic acid <=> 3-(7'-Methylthio)heptylmalic acid (R08645, EC 4.2.1.170). Catalysed by 3-isopropylmalate/(R)-2-methylmalate dehydratase large subunit: Rpic12D_1445, Rpic12D_1821.

Modules complete in this genome
- Valine/isoleucine biosynthesis, pyruvate => valine / 2-oxobutanoate => isoleucine (M00019)
- Ornithine biosynthesis, glutamate => ornithine (M00028)
- Citrate cycle, first carbon oxidation, oxaloacetate => 2-oxoglutarate (M00010)
- Citrate cycle, second carbon oxidation, 2-oxoglutarate => oxaloacetate (M00011)
- Leucine biosynthesis, 2-oxoisovalerate => 2-oxoisocaproate (M00432)
- Pyruvate oxidation, pyruvate => acetyl-CoA (M00307)
